Path2Models BMID000000141162: Geraniol degradation
Organism: Pseudomonas aeruginosa (strain PA7)
15 reactions and 25 genes.
The model assigns no subsystems; reactions are grouped by the KEGG pathway of their KEGG reaction, so a group may be only a fragment of its pathway. Arrows are two-way because the pipeline did not curate directions.

reaction | equation | compartment | EC | gene rule | PMID
MNXR17834_i: 3-methylcrotonyl-CoA:acetyl-CoA C-acyltransferase | CoA + 5-methyl-3-oxo-4-hexenoyl-CoA <-> acetyl-CoA(4-) + 3-methylbut-2-enoyl-CoA | intracellular | 2.3.1.16 | PSPA7_1673 or PSPA7_2146 | -
MNXR60653_i: 7-methyl-3-oxo-6-octenoyl-CoA:acetyl-CoA C-acyltransferase | CoA + 7-methyl-3-oxooct-6-enoyl-CoA OK <-> acetyl-CoA(4-) + 5-methylhex-4-enoyl-CoA | intracellular | 2.3.1.-, 2.3.1.16 | PSPA7_1673 or PSPA7_2146 | -
MNXR60654_i: R08092 | FADH2 + (2E)-5-methylhexa-2,4-dienoyl-CoA <-> 5-methylhex-4-enoyl-CoA + FAD | intracellular | 1.3.99.- | PSPA7_0606 or PSPA7_0607 or PSPA7_0609 or PSPA7_2684 or PSPA7_4106 or PSPA7_4361 or PSPA7_4774 | -
MNXR59486_i: Geranoyl-CoA:carbon-dioxide ligase (ADP-forming) | 2 H(+) + 3-(4-methylpent-3-en-1-yl)pent-2-enedioyl-CoA + ADP + phosphate <-> ATP + bicarbonate + Geranoyl-CoA | intracellular | 6.4.1.5 | PSPA7_2263 or PSPA7_2266 | -
MNXR60652_i: R08089 | AH2 + Geranoyl-CoA <-> citronellyll-CoA + an oxidized electron acceptor | intracellular | 1.3.99.- | PSPA7_2265 | -
MNXR17828_i: citronellyl-CoA ligase | diphosphate(3-) + AMP + citronellyll-CoA <-> CoA + ATP + citronellate | intracellular | 6.2.1.- | PSPA7_2261 | -
MNXR17827_i: R08087 | H2O + (R)-(+)-citronellal + NAD(+) <-> H(+) + H(+) + NADH(2-) + citronellate | intracellular | 1.2.1.- | PSPA7_2267 or PSPA7_2262 | -
MNXR17835_i: R08096 | H2O + (S)-(-)-citronellal + NAD(+) <-> H(+) + H(+) + NADH(2-) + citronellate | intracellular | 1.2.1.- | PSPA7_2267 or PSPA7_2262 | -
MNXR17833_i: 3-hydroxy-5-methylhex-4-enoyl-CoA:NAD+ oxidoreductase | H(+) + NADH(2-) + 5-methyl-3-oxo-4-hexenoyl-CoA <-> 3-hydroxy-5-methylhex-4-enoyl-CoA + NAD(+) | intracellular | 1.1.1.35 | PSPA7_2145 or PSPA7_3568 | -
MNXR17832_i: 3-hydroxy-5-methylhex-4-enoyl-CoA hydro-lyase | H2O + (2E)-5-methylhexa-2,4-dienoyl-CoA <-> 3-hydroxy-5-methylhex-4-enoyl-CoA | intracellular | 4.2.1.-, 4.2.1.17 | PSPA7_1700 or PSPA7_2145 or PSPA7_3475 or PSPA7_3560 or PSPA7_3568 or PSPA7_4005 | -
MNXR61377_i: alcohol dehydrogenase [NAD(P)+] | (R)-(+)-citronellol + NAD(+) <-> H(+) + NADH(2-) + (R)-(+)-citronellal | intracellular | 1.1.1.- | PSPA7_2267 or PSPA7_2262 | -
MNXR17824_i: R08084 | H(+) + (R)-(+)-citronellal + NADPH <-> NADP(+) + (R)-(+)-citronellol | intracellular | 1.1.1.183 | PSPA7_2262 or PSPA7_2267 | -
MNXR61378_i: alcohol dehydrogenase [NAD(P)+] | H(+) + NADH(2-) + (S)-(-)-citronellal <-> NAD(+) + (S)-(-)-citronellol | intracellular | 1.1.1.- | PSPA7_2267 or PSPA7_2262 | -
MNXR7645_i: 3-(4-methylpent-3-en-1-yl)-pent-2-enedioyl-CoA hydro-lyase | H2O + 3-(4-methylpent-3-en-1-yl)pent-2-enedioyl-CoA <-> 3-hydroxy-3-(4-methylpent-3-en-1-yl)glutaryl-CoA(5-) | intracellular | 4.2.1.57 | PSPA7_2264 or MetaCyc_GHMY_2264_MONOMER | -
MNXR56735_i: 3-hydroxy-3-(4-methylpent-3-en-1-yl)glutaryl-CoA acetate-lyase (7-methyl-3-oxooct-6-enoyl-CoA-forming) | 4 H(+) + acetate + 7-methyl-3-oxooct-6-enoyl-CoA OK <-> 4 H(+) + 3-hydroxy-3-(4-methylpent-3-en-1-yl)glutaryl-CoA(5-) | intracellular | 4.1.3.26, 4.1.3.4 | PSPA7_3278 or MetaCyc_GHMY_3276_MONOMER | -

Genes: PSPA7_1673, PSPA7_2146, PSPA7_2145, PSPA7_3568, PSPA7_2263, PSPA7_2266, PSPA7_2264, MetaCyc_GHMY_2264_MONOMER, PSPA7_0606, PSPA7_0607, PSPA7_0609, PSPA7_2684, PSPA7_4106, PSPA7_4361, PSPA7_4774, PSPA7_1700, PSPA7_3475, PSPA7_3560, PSPA7_4005, PSPA7_2265, PSPA7_2261, PSPA7_2267, PSPA7_2262, PSPA7_3278, MetaCyc_GHMY_3276_MONOMER